Pathway: Caprolactam degradation - Xanthomonas oryzae pv. oryzae PXO99A
KEGG pathway xop00930
Organism: Xanthomonas oryzae pv. oryzae PXO99A (Prokaryotes > Bacteria > other Gammaproteobacteria > Xanthomonas)
Derived from the reference map by orthology, which does not show that the pathway is active here.
Class: Metabolism > Xenobiotics biodegradation and metabolism

[Reactions]
* epsilon-Caprolactone => 6-Hydroxyhexanoic acid. epsilon-Caprolactone + H2O <=> 6-Hydroxyhexanoic acid (R03751, EC 3.1.1.17). Catalysed by gluconolactonase: PXO_03689.
* 5-Carboxy-2-pentenoyl-CoA => (3S)-3-Hydroxyadipyl-CoA. 5-Carboxy-2-pentenoyl-CoA + H2O <=> (3S)-3-Hydroxyadipyl-CoA (R06942, EC 4.2.1.17). Catalysed by 3-hydroxyacyl-CoA dehydrogenase / enoyl-CoA hydratase / 3-hydroxybutyryl-CoA epimerase: PXO_01709.
* (3S)-3-Hydroxyadipyl-CoA => 3-Oxoadipyl-CoA. (3S)-3-Hydroxyadipyl-CoA + NAD+ <=> 3-Oxoadipyl-CoA + NADH + H+ (R06941, EC 1.1.1.35). Catalysed by 3-hydroxyacyl-CoA dehydrogenase / enoyl-CoA hydratase / 3-hydroxybutyryl-CoA epimerase: PXO_01709.
